iDT1294Photo (wasd-2025/PNSB): Cofactor biosynthesis: Thiamine (B1)
Organism: an organism or community that the file does not name
8 reactions and 6 genes.
The model file names no subsystems; reactions are grouped by the subsystem or pathway that their identifiers have in BiGG, VMH, KEGG or MetaCyc, so a group may be only a fragment of its pathway.

- S-Adenosyl-L-methionine + 5-amino-1-(5-phospho-D-ribosyl)imidazole <=> 2 H+ + 5'-Deoxyadenosine + L-Methionine + Carbon monoxide + Formate + 4-Amino-2-methyl-5-phosphomethylpyrimidine in the unknown. 4-amino-2-methyl-5-phosphomethylpyrimidine synthetase, encoded by RPE_RS10380 or RPE_RS07365.
- O2 + Glycine => Hydrogen peroxide + Iminoglycine in the unknown. Glycine oxidase (ThiO), encoded by RPE_RS10400.
- 1-deoxy-D-xylulose 5-phosphate + Thiamine biosynthesis intermediate 5 + Iminoglycine => 2 H2O + H+ + Thiamine biosynthesis intermediate 1 + 2-[(2R,5Z)-2-Carboxy-4-methylthiazol-5(2H)-ylidene]ethyl phosphate in the unknown. 1-deoxy-D-xylulose 5-phosphate:thiol sulfurtransferase (ThiG), encoded by RPE_RS10390.
- 2-[(2R,5Z)-2-Carboxy-4-methylthiazol-5(2H)-ylidene]ethyl phosphate => 4-Methyl-5-[2-(phosphonooxy)ethyl]-1,3-thiazole-2-carboxylate in the unknown. Thiazole tautomerase (TenI), encoded by RPE_RS10380.
- 2-Methyl-4-amino-5-hydroxymethylpyrimidine diphosphate + 2 H+ + 4-Methyl-5-[2-(phosphonooxy)ethyl]-1,3-thiazole-2-carboxylate => CO2 + Thiamin monophosphate + Diphosphate in the unknown. Thiamine-phosphate diphoshorylase, encoded by RPE_RS10380.
- H+ + ATP + Thiamine biosynthesis intermediate 1 => Diphosphate + Thiamine biosynthesis intermediate 4 in the unknown. ThiS adenylyltransferase sulfur carrier protein, encoded by RPE_RS01175.
- NADPH + IscS with bound sulfur + Thiamine biosynthesis intermediate 4 => AMP + NADP+ + Thiamine biosynthesis intermediate 2 + Thiamine biosynthesis intermediate 5 in the unknown. Thiamine biosynthesis step ThiI, encoded by RPE_RS01175.
- L-Cysteine + Thiamine biosynthesis intermediate 2 => L-Alanine + H+ + IscS with bound sulfur in the unknown. Cysteine desulfurase, encoded by RPE_RS22575.

Genes: RPE_RS10380, RPE_RS07365, RPE_RS22575, RPE_RS01175, RPE_RS10400, RPE_RS10390